Transport, periplasmatic in Pseudomonas monteilii QM (part 2 of 2)
Subsystem of AGORA2 Pseudomonas monteilii QM, a genome-scale metabolic model of Pseudomonas monteilii QM, version 2.01. It holds 369 reactions.
Reactions are grouped by the subsystem they have in other AGORA2 strains.

- Glycylleucine [extracellular] <=> Glycylleucine [periplasm]. Glycylleucine diffusion extracellular to periplasm, no gene assigned.
- Glycylleucine [periplasm] + H+ [periplasm] => Glycylleucine [cytoplasm] + H+ [cytoplasm]. Transport of Glycylleucine by the Apical Pept1 Amino Acid Transporters, periplasmatic, no gene assigned.
- Glycyl-L-methionine [extracellular] <=> Glycyl-L-methionine [periplasm]. Glycyl-L-methionine diffusion extracellular to periplasm, no gene assigned.
- ATP [cytoplasm] + Glycyl-L-methionine [periplasm] + H2O [cytoplasm] => ADP [cytoplasm] + Glycyl-L-methionine [cytoplasm] + H+ [cytoplasm] + phosphate [cytoplasm]. Glycyl-L-methionine transport via ABC system, periplasmatic, no gene assigned.
- Glycylphenylalanine [extracellular] <=> Glycylphenylalanine [periplasm]. Glycylphenylalanine diffusion extracellular to periplasm, no gene assigned.
- ATP [cytoplasm] + Glycylphenylalanine [periplasm] + H2O [cytoplasm] => ADP [cytoplasm] + Glycylphenylalanine [cytoplasm] + H+ [cytoplasm] + phosphate [cytoplasm]. Glycyl-L-phenylalanine transport via ABC system, periplasmatic, no gene assigned.
- Glycylproline [extracellular] <=> Glycylproline [periplasm]. Glycylproline diffusion extracellular to periplasm, no gene assigned.
- ATP [cytoplasm] + Glycylproline [periplasm] + H2O [cytoplasm] => ADP [cytoplasm] + Glycylproline [cytoplasm] + H+ [cytoplasm] + phosphate [cytoplasm]. Glycyl-L-proline transport via ABC system, periplasmatic, no gene assigned.
- Glycyl-L-tyrosine [extracellular] <=> Glycyl-L-tyrosine [periplasm]. Glycyl-L-tyrosine diffusion extracellular to periplasm, no gene assigned.
- ATP [cytoplasm] + Glycyl-L-tyrosine [periplasm] + H2O [cytoplasm] => ADP [cytoplasm] + Glycyl-L-tyrosine [cytoplasm] + H+ [cytoplasm] + phosphate [cytoplasm]. Glycyl-L-tyrosine transport via ABC system, periplasmatic, no gene assigned.
- Glycine [extracellular] <=> Glycine [periplasm]. Glycine diffusion extracellular to periplasm, no gene assigned.
- Glycine [periplasm] + H+ [periplasm] <=> Glycine [cytoplasm] + H+ [cytoplasm]. Glycine Reversible Transport via Proton Symport, periplasmatic, no gene assigned.
- Guanine [extracellular] <=> Guanine [periplasm]. Guanine diffusion extracellular to periplasm, no gene assigned.
- Guanine [periplasm] + H+ [periplasm] => Guanine [cytoplasm] + H+ [cytoplasm]. guanine transport in via proton symport, periplasmatic, no gene assigned.
- H2O [extracellular] <=> H2O [periplasm]. Water diffusion extracellular to periplasm, no gene assigned.
- H2O [periplasm] <=> H2O [cytoplasm]. H2O Transport via Diffusion, periplasmatic, no gene assigned.
- Malonate [extracellular] <=> Malonate [periplasm]. Malonate diffusion extracellular to periplasm, no gene assigned.
- Malonate [periplasm] + Sodium [periplasm] <=> Malonate [cytoplasm] + Sodium [cytoplasm]. Transport of malonate [extraorganism-cytosol](secondary symport), periplasmatic, no gene assigned.
- Hexadecanoate (n-C16:0) [extracellular] <=> Hexadecanoate (n-C16:0) [periplasm]. Hexadecanoate (n-C16:0) diffusion extracellular to periplasm, no gene assigned.
- H+ [periplasm] + Hexadecanoate (n-C16:0) [periplasm] => H+ [cytoplasm] + Hexadecanoate (n-C16:0) [cytoplasm]. Hexadecanoate transport via proton symport, periplasmatic, no gene assigned.
- hexanesulfonate [extracellular] <=> hexanesulfonate [periplasm]. hexanesulfonate diffusion extracellular to periplasm, no gene assigned.
- ATP [cytoplasm] + H2O [cytoplasm] + hexanesulfonate [periplasm] => ADP [cytoplasm] + H+ [cytoplasm] + hexanesulfonate [cytoplasm] + phosphate [cytoplasm]. hexanesulfonate transport via ABC system, periplasmatic, no gene assigned.
- ATP [cytoplasm] + H2O [cytoplasm] + Hg2+ [cytoplasm] => ADP [cytoplasm] + H+ [cytoplasm] + Hg2+ [periplasm] + phosphate [cytoplasm]. Mercury (Hg+2) ABC transporter, periplasmatic, no gene assigned.
- Hg2+ [extracellular] <=> Hg2+ [periplasm]. Hg2+ diffusion extracellular to periplasm, no gene assigned.
- Hypoxanthine [extracellular] <=> Hypoxanthine [periplasm]. Hypoxanthine diffusion extracellular to periplasm, no gene assigned.
- Hypoxanthine [periplasm] <=> Hypoxanthine [cytoplasm]. Hypoxanthine Transport, periplasmatic, no gene assigned.
- H+ [extracellular] <=> H+ [periplasm]. proton diffusion extracellular to periplasm, no gene assigned.
- L-isoleucine [extracellular] <=> L-isoleucine [periplasm]. L-isoleucine diffusion extracellular to periplasm, no gene assigned.
- ATP [cytoplasm] + H2O [cytoplasm] + L-isoleucine [periplasm] => ADP [cytoplasm] + H+ [cytoplasm] + L-isoleucine [cytoplasm] + phosphate [cytoplasm]. L-isoleucine transport via ABC system, periplasmatic, no gene assigned.
- H+ [periplasm] + L-isoleucine [periplasm] <=> H+ [cytoplasm] + L-isoleucine [cytoplasm]. L-isoleucine reversible transport via proton symport, periplasmatic, no gene assigned.
- Isethionic acid [extracellular] <=> Isethionic acid [periplasm]. Isethionic acid diffusion extracellular to periplasm, no gene assigned.
- ATP [cytoplasm] + H2O [cytoplasm] + Isethionic acid [periplasm] => ADP [cytoplasm] + H+ [cytoplasm] + Isethionic acid [cytoplasm] + phosphate [cytoplasm]. isethionate transport via ABC system, periplasmatic, no gene assigned.
- Isobutyrate, 2-Methylpropanoate [extracellular] <=> Isobutyrate, 2-Methylpropanoate [periplasm]. Isobutyrate, 2-Methylpropanoate diffusion extracellular to periplasm, no gene assigned.
- H+ [periplasm] + Isobutyrate, 2-Methylpropanoate [periplasm] <=> H+ [cytoplasm] + Isobutyrate, 2-Methylpropanoate [cytoplasm]. Isobutyrate transport via proton symport, periplasmatic, no gene assigned.
- Isovalerate, 3-Methylbutanoate [extracellular] <=> Isovalerate, 3-Methylbutanoate [periplasm]. Isovalerate, 3-Methylbutanoate diffusion extracellular to periplasm, no gene assigned.
- H+ [periplasm] + Isovalerate, 3-Methylbutanoate [periplasm] <=> H+ [cytoplasm] + Isovalerate, 3-Methylbutanoate [cytoplasm]. Isovalerate transport via proton symport, periplasmatic, no gene assigned.
- D-lactate [extracellular] <=> D-lactate [periplasm]. D-lactate diffusion extracellular to periplasm, no gene assigned.
- H+ [periplasm] + D-lactate [periplasm] <=> H+ [cytoplasm] + D-lactate [cytoplasm]. D-Lactate Transport via Proton Symport, periplasmatic, no gene assigned.
- L-lactate [extracellular] <=> L-lactate [periplasm]. L-lactate diffusion extracellular to periplasm, no gene assigned.
- H+ [periplasm] + L-lactate [periplasm] <=> H+ [cytoplasm] + L-lactate [cytoplasm]. L-Lactate Reversible Transport via Proton Symport, periplasmatic, no gene assigned.
- L-cysteate(1-) [extracellular] <=> L-cysteate(1-) [periplasm]. L-cysteate(1-) diffusion extracellular to periplasm, no gene assigned.
- L-cysteate(1-) [periplasm] + ATP [cytoplasm] + H2O [cytoplasm] => L-cysteate(1-) [cytoplasm] + ADP [cytoplasm] + H+ [cytoplasm] + phosphate [cytoplasm]. L-cysteate transport via ABC system, periplasmatic, no gene assigned.
- L-leucine [extracellular] <=> L-leucine [periplasm]. L-leucine diffusion extracellular to periplasm, no gene assigned.
- ATP [cytoplasm] + H2O [cytoplasm] + L-leucine [periplasm] => ADP [cytoplasm] + H+ [cytoplasm] + L-leucine [cytoplasm] + phosphate [cytoplasm]. L-leucine transport via ABC system, periplasmatic, no gene assigned.
- H+ [periplasm] + L-leucine [periplasm] <=> H+ [cytoplasm] + L-leucine [cytoplasm]. L-leucine reversible transport via proton symport, periplasmatic, no gene assigned.
- L-lysine [extracellular] <=> L-lysine [periplasm]. L-lysine diffusion extracellular to periplasm, no gene assigned.
- ATP [cytoplasm] + H2O [cytoplasm] + L-lysine [periplasm] => ADP [cytoplasm] + H+ [cytoplasm] + L-lysine [cytoplasm] + phosphate [cytoplasm]. L-lysine transport via ABC system, periplasmatic (EC 3.6.3.21), no gene assigned.
- H+ [periplasm] + L-lysine [periplasm] <=> H+ [cytoplasm] + L-lysine [cytoplasm]. L-lysine reversible transport via proton symport, periplasmatic, no gene assigned.
- H+ [periplasm] + L-lysine [cytoplasm] => H+ [cytoplasm] + L-lysine [periplasm]. L-lysine transport out via proton antiport (cytoplasm to extracellular), periplasmatic, no gene assigned.
- Maltose [extracellular] <=> Maltose [periplasm]. Maltose diffusion extracellular to periplasm, no gene assigned.
- Maltose [periplasm] + Phosphoenolpyruvate [cytoplasm] => Maltose 6-phosphate [cytoplasm] + Pyruvate [cytoplasm]. maltose transport via PEP:Pyr PTS, periplasmatic, no gene assigned.
- L-malate [extracellular] <=> L-malate [periplasm]. (S)-malate(2-) diffusion extracellular to periplasm, no gene assigned.
- 2 H+ [periplasm] + L-malate [periplasm] => 2 H+ [cytoplasm] + L-malate [cytoplasm]. Malate transport via proton symport (2 H), periplasmatic, no gene assigned.
- H+ [periplasm] + L-malate [periplasm] <=> H+ [cytoplasm] + L-malate [cytoplasm]. L-malate reversible transport via proton symport, periplasmatic, no gene assigned.
- D-Mannose [extracellular] <=> D-Mannose [periplasm]. D-Mannose diffusion extracellular to periplasm, no gene assigned.
- D-Mannose [periplasm] + Phosphoenolpyruvate [cytoplasm] => D-Mannose 6-phosphate [cytoplasm] + Pyruvate [cytoplasm]. D-mannose transport via PEP:Pyr PTS, periplasmatic, no gene assigned.
- L-methionyl-L-alanine [extracellular] <=> L-methionyl-L-alanine [periplasm]. L-methionyl-L-alanine diffusion extracellular to periplasm, no gene assigned.
- ATP [cytoplasm] + H2O [cytoplasm] + L-methionyl-L-alanine [periplasm] => ADP [cytoplasm] + H+ [cytoplasm] + L-methionyl-L-alanine [cytoplasm] + phosphate [cytoplasm]. L-methionyl-L-alanine transport via ABC system, periplasmatic, no gene assigned.
- L-methionine-R-sulfoxide [extracellular] <=> L-methionine-R-sulfoxide [periplasm]. L-methionine-R-sulfoxide diffusion extracellular to periplasm, no gene assigned.
- ATP [cytoplasm] + H2O [cytoplasm] + L-methionine-R-sulfoxide [periplasm] => ADP [cytoplasm] + H+ [cytoplasm] + L-methionine-R-sulfoxide [cytoplasm] + phosphate [cytoplasm]. L-methionine R-oxide transport via ABC system, periplasmatic, no gene assigned.
- L-Methionine Sulfoxide [extracellular] <=> L-Methionine Sulfoxide [periplasm]. L-Methionine Sulfoxide diffusion extracellular to periplasm, no gene assigned.
- ATP [cytoplasm] + H2O [cytoplasm] + L-Methionine Sulfoxide [periplasm] => ADP [cytoplasm] + H+ [cytoplasm] + L-Methionine Sulfoxide [cytoplasm] + phosphate [cytoplasm]. L-methionine S-oxide transport via ABC system, periplasmatic, no gene assigned.
- D-Methionine [extracellular] <=> D-Methionine [periplasm]. D-Methionine diffusion extracellular to periplasm, no gene assigned.
- ATP [cytoplasm] + H2O [cytoplasm] + D-Methionine [periplasm] => ADP [cytoplasm] + H+ [cytoplasm] + D-Methionine [cytoplasm] + phosphate [cytoplasm]. D-methionine transport via ABC system, periplasmatic, no gene assigned.
- L-methionine [extracellular] <=> L-methionine [periplasm]. L-methionine diffusion extracellular to periplasm, no gene assigned.
- ATP [cytoplasm] + H2O [cytoplasm] + L-methionine [periplasm] => ADP [cytoplasm] + H+ [cytoplasm] + L-methionine [cytoplasm] + phosphate [cytoplasm]. L-methionine transport via ABC system, periplasmatic, no gene assigned.
- magnesium [extracellular] <=> magnesium [periplasm]. magnesium diffusion extracellular to periplasm, no gene assigned.
- ATP [cytoplasm] + H2O [cytoplasm] + magnesium [periplasm] => ADP [cytoplasm] + H+ [cytoplasm] + magnesium [cytoplasm] + phosphate [cytoplasm]. magnesium transport via ABC system, periplasmatic, no gene assigned.
- magnesium [cytoplasm] <=> magnesium [periplasm]. magnesium transport in/out via permease (no H+), periplasmatic, no gene assigned.
- Mn2+ [extracellular] <=> Mn2+ [periplasm]. Mn2+ diffusion extracellular to periplasm, no gene assigned.
- H+ [periplasm] + Mn2+ [periplasm] => H+ [cytoplasm] + Mn2+ [cytoplasm]. manganese transport in via proton symport, periplasmatic, no gene assigned.
- D-Mannitol [extracellular] <=> D-Mannitol [periplasm]. D-Mannitol diffusion extracellular to periplasm, no gene assigned.
- D-Mannitol [periplasm] + Phosphoenolpyruvate [cytoplasm] => D-Mannitol 1-phosphate [cytoplasm] + Pyruvate [cytoplasm]. mannitol transport via PEP:Pyr PTS, periplasmatic, no gene assigned.
- 3-(n-Morpholino)Propanesulfonic Acid [extracellular] <=> 3-(n-Morpholino)Propanesulfonic Acid [periplasm]. 3-(n-Morpholino)Propanesulfonic Acid diffusion extracellular to periplasm, no gene assigned.
- ATP [cytoplasm] + H2O [cytoplasm] + 3-(n-Morpholino)Propanesulfonic Acid [periplasm] => ADP [cytoplasm] + H+ [cytoplasm] + 3-(n-Morpholino)Propanesulfonic Acid [cytoplasm] + phosphate [cytoplasm]. MOPS transport via ABC system, periplasmatic, no gene assigned.
- Menaquinone 7 [extracellular] <=> Menaquinone 7 [periplasm]. Menaquinone 7 diffusion extracellular to periplasm, no gene assigned.
- Menaquinone 7 [periplasm] => Menaquinone 7 [cytoplasm]. Menaquinone secretion (menaquinone 7), periplasmatic, no gene assigned.
- methanesulfonate [extracellular] <=> methanesulfonate [periplasm]. methanesulfonate diffusion extracellular to periplasm, no gene assigned.
- ATP [cytoplasm] + H2O [cytoplasm] + methanesulfonate [periplasm] => ADP [cytoplasm] + H+ [cytoplasm] + methanesulfonate [cytoplasm] + phosphate [cytoplasm]. methanesulfonate transport via ABC system (periplasm), periplasmatic, no gene assigned.
- Sodium [extracellular] <=> Sodium [periplasm]. Sodium diffusion extracellular to periplasm, no gene assigned.
- H+ [periplasm] + Sodium [cytoplasm] <=> H+ [cytoplasm] + Sodium [periplasm]. Sodium Proton Antiporter (H:Na Is 1:1), periplasmatic, no gene assigned.
- Nitrosochloramphenicol [extracellular] <=> Nitrosochloramphenicol [periplasm]. Nitrosochloramphenicol diffusion extracellular to periplasm, no gene assigned.
- Nitrosochloramphenicol [periplasm] <=> Nitrosochloramphenicol [cytoplasm]. Nitrosochloramphenicol transport, reversible, hypothetical reaction, periplasmatic, no gene assigned.
- Ammonium [periplasm] <=> Ammonium [cytoplasm]. Transport of Ammonium ion, periplasmatic, no gene assigned.
- Ammonium [extracellular] <=> Ammonium [periplasm]. Ammonium diffusion extracellular to periplasm, no gene assigned.
- NMN [extracellular] <=> NMN [periplasm]. NMN diffusion extracellular to periplasm, no gene assigned.
- NMN [periplasm] => NMN [cytoplasm]. NMN permease, periplasmatic, no gene assigned.
- Nitrite [extracellular] <=> Nitrite [periplasm]. Nitrite diffusion extracellular to periplasm, no gene assigned.
- H+ [periplasm] + Nitrite [periplasm] <=> H+ [cytoplasm] + Nitrite [cytoplasm]. nitrite transport in via proton symport, reversible, periplasmatic, no gene assigned.
- Nitrate [extracellular] <=> Nitrate [periplasm]. Nitrate diffusion extracellular to periplasm, no gene assigned.
- ATP [cytoplasm] + H2O [cytoplasm] + Nitrate [periplasm] => ADP [cytoplasm] + H+ [cytoplasm] + Nitrate [cytoplasm] + phosphate [cytoplasm]. nitrate transport via ABC system, periplasmatic (EC 3.6.3.26), no gene assigned.
- H+ [periplasm] + Nitrate [periplasm] => H+ [cytoplasm] + Nitrate [cytoplasm]. nitrate transport in via proton symport, periplasmatic, no gene assigned.
- Nitrazepam, Benzalin, Neozepam [extracellular] <=> Nitrazepam, Benzalin, Neozepam [periplasm]. Nitrazepam, Benzalin, Neozepam diffusion extracellular to periplasm, no gene assigned.
- Nitrazepam, Benzalin, Neozepam [periplasm] <=> Nitrazepam, Benzalin, Neozepam [cytoplasm]. Nitrazepam transport, reversible, hypothetical reaction, periplasmatic, no gene assigned.
- O2 [extracellular] <=> O2 [periplasm]. O2 diffusion extracellular to periplasm, no gene assigned.
- O2 [periplasm] <=> O2 [cytoplasm]. O2 Transport (Diffusion), periplasmatic, no gene assigned.
- octadecanoate (n-C18:0) [extracellular] <=> octadecanoate (n-C18:0) [periplasm]. octadecanoate (n-C18:0) diffusion extracellular to periplasm, no gene assigned.
- H+ [periplasm] + octadecanoate (n-C18:0) [periplasm] => H+ [cytoplasm] + octadecanoate (n-C18:0) [cytoplasm]. Octadecanoate transport via proton symport, periplasmatic, no gene assigned.
- oxalate(2-) [cytoplasm] => oxalate(2-) [periplasm]. Oxalate secretion by diffusion, periplasmatic, no gene assigned.
- oxalate(2-) [extracellular] <=> oxalate(2-) [periplasm]. oxalate(2-) diffusion extracellular to periplasm, no gene assigned.
- phenylacetate [extracellular] <=> phenylacetate [periplasm]. phenylacetate diffusion extracellular to periplasm, no gene assigned.
- H+ [periplasm] + phenylacetate [periplasm] <=> H+ [cytoplasm] + phenylacetate [cytoplasm]. phenylacetate transport in via proton symporter, periplasmatic, no gene assigned.
- Lead [extracellular] <=> Lead [periplasm]. Lead diffusion extracellular to periplasm, no gene assigned.
- ATP [cytoplasm] + H2O [cytoplasm] + Lead [cytoplasm] => ADP [cytoplasm] + H+ [cytoplasm] + Lead [periplasm] + phosphate [cytoplasm]. Lead (Pb+2) ABC transporter, periplasmatic, no gene assigned.
- Protoheme [extracellular] <=> Protoheme [periplasm]. Protoheme diffusion extracellular to periplasm, no gene assigned.
- ATP [cytoplasm] + H2O [cytoplasm] + Protoheme [periplasm] => ADP [cytoplasm] + H+ [cytoplasm] + Protoheme [cytoplasm] + phosphate [cytoplasm]. Heme transport via ABC system, periplasmatic, no gene assigned.
- L-phenylalanine [extracellular] <=> L-phenylalanine [periplasm]. L-phenylalanine diffusion extracellular to periplasm, no gene assigned.
- H+ [periplasm] + L-phenylalanine [periplasm] <=> H+ [cytoplasm] + L-phenylalanine [cytoplasm]. L-phenylalanine reversible transport via proton symport, periplasmatic, no gene assigned.
- ATP [cytoplasm] + H2O [cytoplasm] + phosphate [periplasm] => ADP [cytoplasm] + H+ [cytoplasm] + 2 phosphate [cytoplasm]. phosphate transport via ABC system, periplasmatic, no gene assigned.
- H+ [periplasm] + phosphate [periplasm] => H+ [cytoplasm] + phosphate [cytoplasm]. PIt6b irreversible, periplasmatic, no gene assigned.
- 3 Sodium [periplasm] + phosphate [periplasm] => 3 Sodium [cytoplasm] + phosphate [cytoplasm]. PIt7ir, periplasmatic, no gene assigned.
- phosphate [extracellular] <=> phosphate [periplasm]. hydrogenphosphate diffusion extracellular to periplasm, no gene assigned.
- Propionate [extracellular] <=> Propionate [periplasm]. propionate diffusion extracellular to periplasm, no gene assigned.
- H+ [periplasm] + Propionate [periplasm] => H+ [cytoplasm] + Propionate [cytoplasm]. propionate transport in via proton symport irreversible, periplasmatic, no gene assigned.
- H+ [cytoplasm] + Propionate [cytoplasm] <=> H+ [periplasm] + Propionate [periplasm]. Propionate transport via proton symport reversible, periplasmatic, no gene assigned.
- H+ [cytoplasm] + Diphosphate [cytoplasm] => H+ [periplasm] + Diphosphate [periplasm]. Diphosphate export via proton symport, periplasmatic, no gene assigned.
- Diphosphate [extracellular] <=> Diphosphate [periplasm]. Diphosphate diffusion extracellular to periplasm, no gene assigned.
- Phenylpropanoate [extracellular] <=> Phenylpropanoate [periplasm]. Phenylpropanoate diffusion extracellular to periplasm, no gene assigned.
- H+ [periplasm] + Phenylpropanoate [periplasm] <=> H+ [cytoplasm] + Phenylpropanoate [cytoplasm]. 3-phenylpropionate transport via proton symport, reversible, periplasmatic, no gene assigned.
- L-proline [extracellular] <=> L-proline [periplasm]. L-proline diffusion extracellular to periplasm, no gene assigned.
- L-proline [periplasm] <=> L-proline [cytoplasm]. Transport of Proline via Pat4, periplasmatic, no gene assigned.
- ATP [cytoplasm] + H2O [cytoplasm] + L-proline [periplasm] => ADP [cytoplasm] + H+ [cytoplasm] + phosphate [cytoplasm] + L-proline [cytoplasm]. L-proline transport via ABC system, periplasmatic, no gene assigned.
- H+ [periplasm] + L-proline [periplasm] => H+ [cytoplasm] + L-proline [cytoplasm]. L proline transport in via proton symport, periplasmatic, no gene assigned.
- Sodium [periplasm] + L-proline [periplasm] => Sodium [cytoplasm] + L-proline [cytoplasm]. Na+/Proline-L Symporter, periplasmatic, no gene assigned.
- Putrescine [extracellular] <=> Putrescine [periplasm]. Putrescine diffusion extracellular to periplasm, no gene assigned.
- ATP [cytoplasm] + H2O [cytoplasm] + Putrescine [periplasm] => ADP [cytoplasm] + H+ [cytoplasm] + phosphate [cytoplasm] + Putrescine [cytoplasm]. Putrescine-ABC transport, periplasmatic (EC 3.6.3.31), no gene assigned.
- H+ [periplasm] + Putrescine [periplasm] => H+ [cytoplasm] + Putrescine [cytoplasm]. putrescine transport in via proton symport, periplasmatic, no gene assigned.
- Pyridoxamine [extracellular] <=> Pyridoxamine [periplasm]. Pyridoxamine diffusion extracellular to periplasm, no gene assigned.
- ATP [cytoplasm] + H2O [cytoplasm] + Pyridoxamine [periplasm] => ADP [cytoplasm] + H+ [cytoplasm] + phosphate [cytoplasm] + Pyridoxamine [cytoplasm]. Pyridoxamine transport via ECF transporter, periplasmatic, no gene assigned.
- Pyridoxine [extracellular] <=> Pyridoxine [periplasm]. Pyridoxine diffusion extracellular to periplasm, no gene assigned.
- ATP [cytoplasm] + H2O [cytoplasm] + Pyridoxine [periplasm] => ADP [cytoplasm] + H+ [cytoplasm] + phosphate [cytoplasm] + Pyridoxine [cytoplasm]. Pyridoxine transport via ECF transporter, periplasmatic, no gene assigned.
- Pyridoxal [extracellular] <=> Pyridoxal [periplasm]. Pyridoxal diffusion extracellular to periplasm, no gene assigned.
- ATP [cytoplasm] + H2O [cytoplasm] + Pyridoxal [periplasm] => ADP [cytoplasm] + H+ [cytoplasm] + phosphate [cytoplasm] + Pyridoxal [cytoplasm]. Pyridoxal transport via ECF transporter, periplasmatic, no gene assigned.
- Pyruvate [extracellular] <=> Pyruvate [periplasm]. pyruvate diffusion extracellular to periplasm, no gene assigned.
- D-ribose [extracellular] <=> D-ribose [periplasm]. D-ribose diffusion extracellular to periplasm, no gene assigned.
- ATP [cytoplasm] + H2O [cytoplasm] + D-ribose [periplasm] => ADP [cytoplasm] + H+ [cytoplasm] + phosphate [cytoplasm] + D-ribose [cytoplasm]. D-ribose transport via ABC system, periplasmatic (EC 3.6.3.17), no gene assigned.
- ATP [cytoplasm] + H2O [cytoplasm] + D-ribose [cytoplasm] => ADP [cytoplasm] + H+ [cytoplasm] + phosphate [cytoplasm] + D-ribose [periplasm]. D-ribose transport out via ABC system, periplasmatic, no gene assigned.
- Salicin [extracellular] <=> Salicin [periplasm]. Salicin diffusion extracellular to periplasm, no gene assigned.
- Phosphoenolpyruvate [cytoplasm] + Salicin [periplasm] => Pyruvate [cytoplasm] + Salicin 6-phosphate [cytoplasm]. salicin transport via PEP:Pyr PTS, periplasmatic, no gene assigned.
- D-glucitol [extracellular] <=> D-glucitol [periplasm]. D-glucitol diffusion extracellular to periplasm, no gene assigned.
- Phosphoenolpyruvate [cytoplasm] + D-glucitol [periplasm] => Pyruvate [cytoplasm] + D-Sorbitol 6-phosphate [cytoplasm]. D sorbitol transport via PEPPyr PTS, periplasmatic, no gene assigned.
- D-serine [extracellular] <=> D-serine [periplasm]. D-serine diffusion extracellular to periplasm, no gene assigned.
- H+ [periplasm] + D-serine [periplasm] <=> H+ [cytoplasm] + D-serine [cytoplasm]. d_Serine transport via proton symport, periplasmatic, no gene assigned.
- L-serine [extracellular] <=> L-serine [periplasm]. L-serine diffusion extracellular to periplasm, no gene assigned.
- H+ [periplasm] + L-serine [periplasm] <=> H+ [cytoplasm] + L-serine [cytoplasm]. L-serine reversible transport via proton symport, periplasmatic, no gene assigned.
- sulfate [extracellular] <=> sulfate [periplasm]. sulfate diffusion extracellular to periplasm, no gene assigned.
- H+ [periplasm] + sulfate [periplasm] <=> H+ [cytoplasm] + sulfate [cytoplasm]. sulfate transport in via proton symport, periplasmatic, no gene assigned.
- ATP [cytoplasm] + H2O [cytoplasm] + sulfate [periplasm] => ADP [cytoplasm] + H+ [cytoplasm] + phosphate [cytoplasm] + sulfate [cytoplasm]. sulfate transport via ABC system, periplasmatic (EC 3.6.3.25), no gene assigned.
- Spermidine [extracellular] <=> Spermidine [periplasm]. Spermidine diffusion extracellular to periplasm, no gene assigned.
- ATP [cytoplasm] + H2O [cytoplasm] + Spermidine [periplasm] => ADP [cytoplasm] + H+ [cytoplasm] + phosphate [cytoplasm] + Spermidine [cytoplasm]. spermidine transport via ABC system, periplasmatic (EC 3.6.3.31), no gene assigned.
- H+ [cytoplasm] + Serotonin [cytoplasm] => H+ [periplasm] + Serotonin [periplasm]. Dopamine transport out via proton symport, periplasmatic, no gene assigned.
- Serotonin [extracellular] <=> Serotonin [periplasm]. serotonin(1+) diffusion extracellular to periplasm, no gene assigned.
- Succinate [extracellular] <=> Succinate [periplasm]. Succinate diffusion extracellular to periplasm, no gene assigned.
- 2 H+ [periplasm] + Succinate [periplasm] => 2 H+ [cytoplasm] + Succinate [cytoplasm]. succinate transport via proton symport (2 H), periplasmatic, no gene assigned.
- Succinate [cytoplasm] <=> Succinate [periplasm]. Succinate transport via diffusion, periplasmatic, no gene assigned.
- Sucrose [extracellular] <=> Sucrose [periplasm]. Sucrose diffusion extracellular to periplasm, no gene assigned.
- Phosphoenolpyruvate [cytoplasm] + Sucrose [periplasm] => Pyruvate [cytoplasm] + Sucrose 6-phosphate [cytoplasm]. sucrose transport via PEP:Pyr PTS, periplasmatic, no gene assigned.
- sulfoacetate [extracellular] <=> sulfoacetate [periplasm]. sulfoacetate diffusion extracellular to periplasm, no gene assigned.
- ATP [cytoplasm] + H2O [cytoplasm] + sulfoacetate [periplasm] => ADP [cytoplasm] + H+ [cytoplasm] + phosphate [cytoplasm] + sulfoacetate [cytoplasm]. sulfoacetate transport via ABC system, periplasmatic, no gene assigned.
- Taurine [extracellular] <=> Taurine [periplasm]. Taurine diffusion extracellular to periplasm, no gene assigned.
- ATP [cytoplasm] + H2O [cytoplasm] + Taurine [periplasm] => ADP [cytoplasm] + H+ [cytoplasm] + phosphate [cytoplasm] + Taurine [cytoplasm]. taurine transport via ABC system, periplasmatic (EC 3.6.3.36), no gene assigned.
- Thiamin [extracellular] <=> Thiamin [periplasm]. Thiamin diffusion extracellular to periplasm, no gene assigned.
- ATP [cytoplasm] + H2O [cytoplasm] + Thiamin [periplasm] => ADP [cytoplasm] + H+ [cytoplasm] + phosphate [cytoplasm] + Thiamin [cytoplasm]. thiamine transport via ABC system, periplasmatic, no gene assigned.
- H+ [cytoplasm] + Thiamin [periplasm] <=> H+ [periplasm] + Thiamin [cytoplasm]. Thiamine Transport in via Proton Antiport, periplasmatic, no gene assigned.
- Trehalose [extracellular] <=> Trehalose [periplasm]. Trehalose diffusion extracellular to periplasm, no gene assigned.
- Phosphoenolpyruvate [cytoplasm] + Trehalose [periplasm] => Pyruvate [cytoplasm] + alpha,alpha-Trehalose 6-phosphate [cytoplasm]. trehalose transport via PEP:Pyr PTS, periplasmatic (EC 2.7.1.69), no gene assigned.
- L-tryptophan [extracellular] <=> L-tryptophan [periplasm]. L-tryptophan diffusion extracellular to periplasm, no gene assigned.
- H+ [periplasm] + L-tryptophan [periplasm] <=> H+ [cytoplasm] + L-tryptophan [cytoplasm]. L-tryptophan reversible transport via proton symport, periplasmatic, no gene assigned.
- H+ [cytoplasm] + Tryptamine [cytoplasm] => H+ [periplasm] + Tryptamine [periplasm]. Tryptamine transport out via proton symport, periplasmatic, no gene assigned.
- Tryptamine [extracellular] <=> Tryptamine [periplasm]. Tryptamine diffusion extracellular to periplasm, no gene assigned.
- thiosulfate(2-) [extracellular] <=> thiosulfate(2-) [periplasm]. thiosulfate(2-) diffusion extracellular to periplasm, no gene assigned.
- ATP [cytoplasm] + H2O [cytoplasm] + thiosulfate(2-) [periplasm] => ADP [cytoplasm] + H+ [cytoplasm] + phosphate [cytoplasm] + thiosulfate(2-) [cytoplasm]. thiosulfate transport via ABC system, periplasmatic (EC 3.6.3.25), no gene assigned.
- tetradecanoate (n-C14:0) [extracellular] <=> tetradecanoate (n-C14:0) [periplasm]. tetradecanoate (n-C14:0) diffusion extracellular to periplasm, no gene assigned.
- H+ [periplasm] + tetradecanoate (n-C14:0) [periplasm] => H+ [cytoplasm] + tetradecanoate (n-C14:0) [cytoplasm]. Tetradecanoate transport via proton symport, periplasmatic, no gene assigned.
- L-tyrosine [extracellular] <=> L-tyrosine [periplasm]. L-tyrosine diffusion extracellular to periplasm, no gene assigned.
- H+ [periplasm] + L-tyrosine [periplasm] <=> H+ [cytoplasm] + L-tyrosine [cytoplasm]. L-tyrosine reversible transport via proton symport, periplasmatic, no gene assigned.
- uracil [extracellular] <=> uracil [periplasm]. uracil diffusion extracellular to periplasm, no gene assigned.
- H+ [periplasm] + uracil [periplasm] => H+ [cytoplasm] + uracil [cytoplasm]. uracil transport in via proton symport, periplasmatic, no gene assigned.
- Urea [extracellular] <=> Urea [periplasm]. Urea diffusion extracellular to periplasm, no gene assigned.
- Urea [periplasm] <=> Urea [cytoplasm]. Urea Transport via Facilitate Diffusion, periplasmatic, no gene assigned.
- L-valine [extracellular] <=> L-valine [periplasm]. L-valine diffusion extracellular to periplasm, no gene assigned.
- ATP [cytoplasm] + H2O [cytoplasm] + L-valine [periplasm] => ADP [cytoplasm] + H+ [cytoplasm] + phosphate [cytoplasm] + L-valine [cytoplasm]. L-valine transport via ABC system, periplasmatic, no gene assigned.
- H+ [periplasm] + L-valine [periplasm] <=> H+ [cytoplasm] + L-valine [cytoplasm]. L-valine reversible transport via proton symport, periplasmatic, no gene assigned.
- Xanthine [extracellular] <=> Xanthine [periplasm]. Xanthine diffusion extracellular to periplasm, no gene assigned.
- H+ [periplasm] + Xanthine [periplasm] => H+ [cytoplasm] + Xanthine [cytoplasm]. xanthine transport in via proton symport, periplasmatic, no gene assigned.